Ubiquinone and other terpenoid-quinone biosynthesis in Streptococcus salivarius SK126
Subsystem of AGORA2 Streptococcus salivarius SK126, a genome-scale metabolic model of Streptococcus salivarius SK126, version 2.01. It holds 18 reactions.

1. Chorismate pyruvate lyase (CHRPL), EC 4.1.3.40
   chorismate => 4-hydroxybenzoate + Pyruvate  (cytosol)
   MetaNetX MNXR1161

2. Hydroxybenzoate octaprenyltransferase (HBZOPT), EC 2.5.1.39
   4-hydroxybenzoate + all-trans-Octaprenyl diphosphate => 3-Octaprenyl-4-hydroxybenzoate + Diphosphate  (cytosol)
   MetaNetX MNXR55621

3. Octaprenyl-hydroxybenzoate decarboxylase (OPHBDC), EC 4.1.1.-
   3-Octaprenyl-4-hydroxybenzoate + proton => 2-Octaprenylphenol + Carbon dioxide  (cytosol)
   MetaNetX MNXR3978

4. 2-Octaprenylphenol hydroxylase (anaerobic) (OPHHX3)
   2-Octaprenylphenol + 2 ATP + 3 Water + Nicotinamide adenine dinucleotide => 2-Octaprenyl-6-hydroxyphenol + 2 ADP + 3 proton + Nicotinamide adenine dinucleotide - reduced + 2 hydrogenphosphate  (cytosol)
   MetaNetX MNXR3981

5. 2-octaprenyl-6-hydroxyphenol methylase (OHPHM), EC 2.1.1.222, 2.1.1.64
   2-Octaprenyl-6-hydroxyphenol + S-Adenosyl-L-methionine => 2-Octaprenyl-6-methoxyphenol + S-Adenosyl-L-homocysteine + proton  (cytosol)
   MetaNetX MNXR3953

6. 2-octaprenyl-6-methoxyphenol hydroxylase (anaerobic) (OMPHHX3), EC 1.14.13.-
   2-Octaprenyl-6-methoxyphenol + 2 ATP + 3 Water + Nicotinamide adenine dinucleotide => 2-Octaprenyl-6-methoxy-1,4-benzoquinol + 2 ADP + 3 proton + Nicotinamide adenine dinucleotide - reduced + 2 hydrogenphosphate  (cytosol)

7. 2-Octaprenyl-6-methoxy-benzoquinol methylase (OMBZLM), EC 2.1.1.201
   2-Octaprenyl-6-methoxy-1,4-benzoquinol + S-Adenosyl-L-methionine => 2-Octaprenyl-3-methyl-6-methoxy- 1,4-benzoquinol + S-Adenosyl-L-homocysteine + proton  (cytosol)
   MetaNetX MNXR69584

8. 2-Octaprenyl-3-methyl-6-methoxy-1,4-benzoquinol hydroxylase (anaerobic) (OMMBLHX3), EC 1.14.13.-
   2-Octaprenyl-3-methyl-6-methoxy- 1,4-benzoquinol + 2 ATP + 3 Water + Nicotinamide adenine dinucleotide => 2-Octaprenyl-3-methyl-5-hydroxy-6-methoxy-1,4-benzoquinol + 2 ADP + 3 proton + Nicotinamide adenine dinucleotide - reduced + 2 hydrogenphosphate  (cytosol)
   MetaNetX MNXR69587

9. 3-Dimethylubiquinonol 3-methyltransferase (DMQMT), EC 2.1.1.64
   2-Octaprenyl-3-methyl-5-hydroxy-6-methoxy-1,4-benzoquinol + S-Adenosyl-L-methionine => S-Adenosyl-L-homocysteine + proton + Ubiquinol-8  (cytosol)
   MetaNetX MNXR1632

10. S-adenosylmethione:2-demthylmenaquinone methyltransferase (menaquinone 7), reversed (AMMQT7rev), EC 2.1.1.163
   S-Adenosyl-L-homocysteine + proton + Menaquinone 7 => 2-Demethylmenaquinone 7 + S-Adenosyl-L-methionine  (cytosol)
   MetaNetX MNXR81103

11. 1,4-dihydroxy-2-naphthoate polyprenyltransferase (DHNAOT7), EC 2.5.1.74
   2-Demethylmenaquinone 7 + Carbon dioxide + Nicotinamide adenine dinucleotide - reduced + Diphosphate => 1,4-Dihydroxy-2-naphthoate + all-trans-Heptaprenyl diphosphate + Nicotinamide adenine dinucleotide  (cytosol)
   MetaNetX MNXR79883

12. 1,4-dihydroxy-2-naphthoate octaprenyltransferase (DHNAOT4), EC 2.5.1.74
   1,4-Dihydroxy-2-naphthoate + proton + all-trans-Octaprenyl diphosphate => 2-Demethylmenaquinol 8 + Carbon dioxide + Diphosphate  (cytosol)
   MetaNetX MNXR55224

13. S-adenosylmethione:2-demthylmenaquinone methyltransferase (menaquinone 8) (AMMQT8)
   2-Demethylmenaquinone 8 + S-Adenosyl-L-methionine => S-Adenosyl-L-homocysteine + proton + Menaquinone 8  (cytosol)

14. 2 succinyl 6 hydroxy 2 4 cyclohexadiene 1 carboxylate synthase (2S6HCC), EC 4.2.99.20, 2.2.1.9
   2-Oxoglutarate + proton + Isochorismate <=> 2-Succinyl-6-hydroxy-2,4-cyclohexadiene-1-carboxylate + Carbon dioxide + Pyruvate  (cytosol)
   MetaNetX MNXR27537

15. O-succinylbenzoate-CoA synthase (SUCBZS), EC 4.2.1.-
   2-Succinyl-6-hydroxy-2,4-cyclohexadiene-1-carboxylate => Water + o-Succinylbenzoate  (cytosol)
   MetaNetX MNXR4945

16. o-succinylbenzoate-CoA ligase (SUCBZL), EC 6.2.1.26
   ATP + Coenzyme A + o-Succinylbenzoate => AMP + Diphosphate + O-Succinylbenzoyl-CoA  (cytosol)
   MetaNetX MNXR4944

17. naphthoate synthase (NPHS), EC 4.1.3.36
   O-Succinylbenzoyl-CoA => Coenzyme A + 1,4-Dihydroxy-2-naphthoate  (cytosol)
   MetaNetX MNXR3857

18. isochorismate synthase (ICHORS), EC 5.4.99.6
   chorismate <=> Isochorismate  (cytosol)
   MetaNetX MNXR3070